One subsystem of 1512.0 (lanl/friendlyNets), a genome-scale metabolic model of [Clostridium] symbiosum: 17 reactions and 14 genes.
The model file names no subsystems; reactions are grouped by the subsystem or pathway that their identifiers have in BiGG, VMH, KEGG or MetaCyc, so a group may be only a fragment of its pathway.

- H2O + NAD → AMP + 2 H+ + Nicotinamide ribonucleotide in the cytosol. NAD+ phosphohydrolase (EC 3.6.1.22, 3.6.1.9), encoded by BDF23645.1 or BDF26803.1.
- Nicotinamide ribonucleotide + H2O → N-Ribosylnicotinamide + Phosphate in the cytosol. Nicotinamide ribonucleotide phosphohydrolase (EC 3.1.3.5), encoded by BDF25447.1.
- Phosphate + N-Ribosylnicotinamide ⇌ H+ + Nicotinamide + Ribose 1-phosphate in the cytosol. N-Ribosylnicotinamide:orthophosphate ribosyltransferase (EC 2.4.2.1), encoded by BDF24404.1.
- Nicotinamide + H2O → Niacin + NH3 in the cytosol. Nicotinamide amidohydrolase (EC 3.5.1.19, 3.5.1.4), encoded by BDF24701.1.
- H2O + ATP + PRPP + Niacin → ADP + Phosphate + PPi + H+ + Nicotinate ribonucleotide in the cytosol. nicotinic acid mononucleotide pyrophosphorylase (EC 2.4.2.11, 6.3.4.21), encoded by BDF23891.1.
- Nicotinate ribonucleotide + H2O → Nicotinate D-ribonucleoside + Phosphate in the cytosol. Nicotinate D-ribonucleotide phosphohydrolase (EC 3.1.3.5), encoded by BDF25447.1 or BDF25748.1.
- Phosphate + Nicotinate D-ribonucleoside ⇌ H+ + Niacin + Ribose 1-phosphate in the cytosol. Nicotinate D-ribonucleoside:orthophosphate ribosyltransferase (EC 2.4.2.1), encoded by BDF24404.1.
- PPi + Nicotinate ribonucleotide ⇌ PRPP + Niacin in the cytosol. Nicotinate D-ribonucleotide:diphosphate phosphoribosyltransferase (EC 2.4.2.11), encoded by BDF23891.1.
- H+ + PRPP + Quinolinate → CO2 + PPi + Nicotinate ribonucleotide in the cytosol. Nicotinate-nucleotide:pyrophosphate phosphoribosyltransferase (carboxylating) (EC 2.4.2.19), encoded by BDF25473.1.
- H2O + Nicotinamide ribonucleotide ⇌ NH3 + Nicotinate ribonucleotide in the cytosol. Nicotinamide-D-ribonucleotide amidohydrolase (EC 3.5.1.42), encoded by BDF24276.1.
- ATP + Nicotinate ribonucleotide ⇌ Deamido-NAD + PPi in the cytosol. ATP:nicotinamide-nucleotide adenylyltransferase (EC 2.7.7.1, 2.7.7.18), encoded by BDF24181.1.
- ATP + NH3 + Deamido-NAD → NAD + PPi + AMP + 2 H+ in the cytosol. deamido-NAD+:ammonia ligase (AMP-forming) (EC 6.3.1.5, 6.3.5.1), encoded by BDF23371.1.
- H2O + Nicotinate D-ribonucleoside → H+ + D-Ribose + Niacin in the cytosol. nicotinate D-ribonucleoside ribohydrolase, no gene assigned.
- ATP + Nicotinamide ribonucleotide → NAD + PPi in the cytosol. ATP:nicotinamide-nucleotide adenylyltransferase (EC 2.7.7.1, 2.7.7.18), encoded by BDF24181.1.
- ATP + NAD → NADP + ADP + H+ in the cytosol. ATP:NAD+ 2'-phosphotransferase (EC 2.7.1.23), encoded by BDF23350.1.
- O2 + L-Aspartate → H2O2 + H+ + Iminoaspartate in the cytosol. L-aspartate:oxygen oxidoreductase (EC 1.4.3.16), encoded by BDF25474.1.
- Glycerone-phosphate + Iminoaspartate → Quinolinate + 2 H2O + Phosphate in the cytosol. glycerone phosphate:iminosuccinate alkyltransferase (cyclizing) (EC 2.5.1.72), encoded by BDF25475.1.

Subsystem: Nicotinate and nicotinamide metabolism